Transport  Outer Membrane in Pseudomonas putida KT2440 (part 1 of 2)
Subsystem of iJN1411final (janisshin/fitPerturbData), a genome-scale metabolic model of Pseudomonas putida KT2440. It holds 290 reactions and 38 genes.

- 1 3 Diaminopropane [extra_organism] ⇌ 1 3 Diaminopropane [periplasm]. 1 3 Diaminopropane transport via diffusion extracellular to periplasm, no gene assigned.
- 2 5 diketo D gluconate [extra_organism] ⇌ 2 5 diketo D gluconate [periplasm]. 2 5 diketo D gluconate transport via diffusion extracellular to periplasm, no gene assigned.
- meso 2 6 Diaminoheptanedioate [extra_organism] ⇌ meso 2 6 Diaminoheptanedioate [periplasm]. meso 2 6 Diaminoheptanedioate transport via diffusion extracellular to periplasm, no gene assigned.
- 2 Dehydro D gluconate [extra_organism] ⇌ 2 Dehydro D gluconate [periplasm]. ketogluconate transport via diffusion extracellular to periplasm, no gene assigned.
- 3 4 Dihydroxy trans cinnamate [extra_organism] ⇌ 3 4 Dihydroxy trans cinnamate [periplasm]. DHCINM transport via diffusion extracellular to periplasm, no gene assigned.
- 3 4 Dihydroxy L phenylalanine [extra_organism] ⇌ 3 4 Dihydroxy L phenylalanine [periplasm]. 3 4 Dihydroxy L phenylalanine transport, no gene assigned.
- 3 Methylbutanoic acid [extra_organism] ⇌ 3 Methylbutanoic acid [periplasm]. 3 methylbutanoic acid transport via diffusion extracellular to periplasm, no gene assigned.
- 3 Oxoadipate [extra_organism] ⇌ 3 Oxoadipate [periplasm]. 3 oxoadipate transport e, no gene assigned.
- 3 4 Dihydroxybenzoate [extra_organism] ⇌ 3 4 Dihydroxybenzoate [periplasm]. Protocatechuate outher membrane transport, encoded by PP_1382.
- 4 Hydroxybenzoate [extra_organism] ⇌ 4 Hydroxybenzoate [periplasm]. 4 Hydroxybenzoate transport extracellular, encoded by PP_1383.
- cis 4 Hydroxy D proline [extra_organism] ⇌ cis 4 Hydroxy D proline [periplasm]. cis 4 hydroxy L proline transport extracellular, no gene assigned.
- trans 4 Hydroxy L proline [extra_organism] ⇌ trans 4 Hydroxy L proline [periplasm]. trans 4 hydroxy L proline transport extracellular, no gene assigned.
- 5 Aminopentanoate [extra_organism] ⇌ 5 Aminopentanoate [periplasm]. D amino valeric acid transport via diffusion extracellular to periplasm, no gene assigned.
- 5 Oxoproline [extra_organism] ⇌ 5 Oxoproline [periplasm]. L oxoproline transport via diffusion extracellular, no gene assigned.
- 6 acetylthiohexanoic acid [extra_organism] → 6 acetylthiohexanoic acid [periplasm]. 6 acetylthiohexanoic acid transport via diffusion extracellular to periplasm, encoded by PP_1689.
- 6 Hydroxynicotinate [extra_organism] ⇌ 6 Hydroxynicotinate [periplasm]. Nicotinic acid transport, encoded by PP_3939.
- 4 Aminobutanoate [extra_organism] ⇌ 4 Aminobutanoate [periplasm]. 4 aminobutyrate transport via diffusion extracellular to periplasm, no gene assigned.
- Acetoacetate [extra_organism] ⇌ Acetoacetate [periplasm]. acetoacetate transport via diffusion extracellular to periplasm, no gene assigned.
- Acetaldehyde [extra_organism] ⇌ Acetaldehyde [periplasm]. acetaldehyde transport via diffusion extracellular to periplasm, no gene assigned.
- cis Aconitate [extra_organism] ⇌ cis Aconitate [periplasm]. cis aconitate transport external, encoded by PP_1419 or PP_2058.
- O Acetyl L serine [extra_organism] ⇌ O Acetyl L serine [periplasm]. O Acetyl L serine transport via diffusion extracellular to periplasm, no gene assigned.
- R Acetoin [extra_organism] ⇌ R Acetoin [periplasm]. acetoin transpor external, no gene assigned.
- Acetate [extra_organism] ⇌ Acetate [periplasm]. Acetate transport via diffusion extracellular to periplasm, no gene assigned.
- Adenine [extra_organism] ⇌ Adenine [periplasm]. adenine transport via diffusion extracellular to periplasm, no gene assigned.
- Adenosine [extra_organism] ⇌ Adenosine [periplasm]. adenosine transport via diffusion extracellular to periplasm, encoded by PP_4291 or PP_4293.
- Adenosylcobalamin [extra_organism] + H [periplasm] → H [cytosol] + Adenosylcobalamin [periplasm]. Adenosylcobalimin transport via ton system extermal, encoded by PP_0525 and (PP_5306 and PP_5307 and PP_5308).
- 2 Aminoethyl phosphonate [extra_organism] ⇌ 2 Aminoethyl phosphonate [periplasm]. 2 aminoethylphosphonate outer membrane transporter periplasm, no gene assigned.
- Agmatine [extra_organism] ⇌ Agmatine [periplasm]. agmatine transport via diffusion extracellular to periplasm, no gene assigned.
- silver [extra_organism] ⇌ silver [periplasm]. copper Ag transport via diffusion extracellular to periplasm, no gene assigned.
- 2 Oxoglutarate [extra_organism] ⇌ 2 Oxoglutarate [periplasm]. alpha ketoglutarate transport via diffusion extracellular to periplasm, no gene assigned.
- D Alanyl D alanine [extra_organism] ⇌ D Alanyl D alanine [periplasm]. D alanyl D alanine DalaDala transport via diffusion extracellular to periplasm, encoded by PP_0883.
- L alaninylhistidine [extra_organism] ⇌ L alaninylhistidine [periplasm]. L Alaninylhistidine transport via diffusion extracellular to periplasm, encoded by PP_0883.
- L alaninylleucine [extra_organism] ⇌ L alaninylleucine [periplasm]. L Alaninylleucine transport via diffusion extracellular to periplasm, encoded by PP_0883.
- L alaninylthreonine [extra_organism] ⇌ L alaninylthreonine [periplasm]. L Alaninylthreonine transport via diffusion extracellular to periplasm, encoded by PP_0883.
- L alaninyltryptophan [extra_organism] ⇌ L alaninyltryptophan [periplasm]. L Alaninyltryptophan transport via diffusion extracellular to periplasm, encoded by PP_0883.
- L Alanine [extra_organism] ⇌ L Alanine [periplasm]. L alanine transport via diffusion extracellular to periplasm, no gene assigned.
- Allantoin [extra_organism] ⇌ Allantoin [periplasm]. allantoin transport via diffusion extracellular to periplasm, no gene assigned.
- Ampicillin [extra_organism] ⇌ Ampicillin [periplasm]. Ampicilin transport extracellular, no gene assigned.
- L Arginine [extra_organism] ⇌ L Arginine [periplasm]. L arginine transport via diffusion extracellular to periplasm, encoded by PP_1206.
- L Asparagine [extra_organism] ⇌ L Asparagine [periplasm]. L asparagine transport via diffusion extracellular to periplasm, no gene assigned.
- arsenite [extra_organism] ⇌ arsenite [periplasm]. arsenite transport via diffusion extracellular to periplasm, no gene assigned.
- arsenate [extra_organism] ⇌ arsenate [periplasm]. Arsenate transporter extracellular to periplasm, no gene assigned.
- L Aspartate [extra_organism] ⇌ L Aspartate [periplasm]. L aspartate transport via diffusion extracellular to periplasm, no gene assigned.
- beta alanyl L alanine [extra_organism] ⇌ beta alanyl L alanine [periplasm]. beta alanyl L alanine transport via diffusion extracellular to periplasm, encoded by PP_0883.
- beta alanyl beta alanine [extra_organism] ⇌ beta alanyl beta alanine [periplasm]. beta alanyl beta alanine transport via diffusion extracellular to periplasm, encoded by PP_0883.
- beta alanyl L glycine [extra_organism] ⇌ beta alanyl L glycine [periplasm]. beta alanyl L glycine transport via diffusion extracellular to periplasm, encoded by PP_0883.
- beta alanyl L leucine [extra_organism] ⇌ beta alanyl L leucine [periplasm]. L Histidinylglycine transport via diffusion extracellular to periplasm, encoded by PP_0883.
- beta Alanine [extra_organism] ⇌ beta Alanine [periplasm]. beta alanine transport via diffusion extracellular to periplasm, no gene assigned.
- Biliverdin [extra_organism] ⇌ Biliverdin [periplasm]. biliverdin transport via diffusion extracellular to periplasm, no gene assigned.
- beta Alaninamide [extra_organism] ⇌ beta Alaninamide [periplasm]. beta Alaninamide transport via diffusion extracellular to periplasm, encoded by PP_0883.
- R R 2 3 Butanediol [extra_organism] ⇌ R R 2 3 Butanediol [periplasm]. butanediol transporter external, no gene assigned.
- Biotin [extra_organism] ⇌ Biotin [periplasm]. Biotin transport via diffusion extracellular to periplasm, no gene assigned.
- butanesulfonate [extra_organism] ⇌ butanesulfonate [periplasm]. butanesulfonate transport via diffusion extracellular to periplasm, encoded by PP_0234.
- Benzoate [extra_organism] ⇌ Benzoate [periplasm]. Benzoate transport via diffusion extracellular to periplasm, encoded by PP_3168.
- Calcium [extra_organism] ⇌ Calcium [periplasm]. calcium Ca2 transport via diffusion extracellular to periplasm (EC 3.6.3.8), no gene assigned.
- L Carnosine [extra_organism] ⇌ L Carnosine [periplasm]. L Carnosine transport via diffusion extracellular to periplasm, encoded by PP_0883.
- Catechol [extra_organism] ⇌ Catechol [periplasm]. catechol transport via diffusion extracellular to periplasm, no gene assigned.
- Cobinamide [extra_organism] + H [periplasm] → H [cytosol] + Cobinamide [periplasm]. Cobinamide transport via ton system extermal, encoded by PP_0525 and (PP_5306 and PP_5307 and PP_5308).
- ATP [cytosol] + H2O [cytosol] + Cobinamide [periplasm] → ADP [cytosol] + Cobinamide [cytosol] + H [cytosol] + Phosphate [cytosol]. Cobinamide transport via ABC system uptake periplasm (EC 3.6.3.33), encoded by (PP_0524 and PP_4687 and PP_4688) or (PP_0524 and PP_2417 and PP_2416).
- Cob I alamin [extra_organism] + H [periplasm] → H [cytosol] + Cob I alamin [periplasm]. Cob 1 alamin transport via ton system extermal, encoded by PP_0525 and (PP_5306 and PP_5307 and PP_5308).
- ATP [cytosol] + H2O [cytosol] + Cob I alamin [periplasm] → ADP [cytosol] + Cob I alamin [cytosol] + H [cytosol] + Phosphate [cytosol]. Cob 1 alamin transport via ABC system periplasm (EC 3.6.3.33), encoded by (PP_0524 and PP_4687 and PP_4688) or (PP_0524 and PP_2417 and PP_2416).
- Cadmium [extra_organism] ⇌ Cadmium [periplasm]. cadmium Cd2 transport via diffusion extracellular to periplasm, no gene assigned.
- cellulose n4 repeating units [periplasm] → cellulose n4 repeating units [extra_organism]. Cellulose export system, no gene assigned.
- Cys Gly [extra_organism] ⇌ Cys Gly [periplasm]. L Cysteinylglycine transport via diffusion extracellular to periplasm, encoded by PP_0883.
- Choline [extra_organism] ⇌ Choline [periplasm]. choline transport via diffusion extracellular to periplasm, no gene assigned.
- Choline sulfate [extra_organism] ⇌ Choline sulfate [periplasm]. Choline sulfate transport difusion, no gene assigned.
- chorismate [extra_organism] ⇌ chorismate [periplasm]. Chorismate transport via diffusion extracellular to periplasm, no gene assigned.
- trans Cinnamate [extra_organism] ⇌ trans Cinnamate [periplasm]. Cinnamic acid transport diffusion extra organism, no gene assigned.
- Citrate [extra_organism] ⇌ Citrate [periplasm]. citrate transport via diffusion extracellular to periplasm, encoded by PP_1419 or PP_2058.
- Chloride [extra_organism] ⇌ Chloride [periplasm]. chloride Cl 1 transport via diffusion extracellular to periplasm, no gene assigned.
- Chloramphenicol [extra_organism] ⇌ Chloramphenicol [periplasm]. Chloramphenicol transport via diffusion extracellular to periplasm, no gene assigned.
- CO2 [extra_organism] ⇌ CO2 [periplasm]. CO2 transport via diffusion extracellular to periplasm, encoded by PP_s0001.
- Co2 [extra_organism] ⇌ Co2 [periplasm]. cobalt Co2 transport via diffusion extracellular to periplasm, no gene assigned.
- Coniferol [extra_organism] ⇌ Coniferol [periplasm]. conyferyl alcohol transport via diffusion extracellular to periplasm, no gene assigned.
- Carbon monoxide CO [periplasm] ⇌ Carbon monoxide CO [extra_organism]. CO transporter via diffusion, encoded by PP_s0001.
- Creatine [extra_organism] ⇌ Creatine [periplasm]. Creatine transport via diffusion extracellular to periplasm, no gene assigned.
- L Carnitine [extra_organism] ⇌ L Carnitine [periplasm]. L carnitine transport via diffusion extracellular to periplasm, no gene assigned.
- chromite [extra_organism] ⇌ chromite [periplasm]. cromite transport via diffusion extracellular to periplasm, no gene assigned.
- chromate [extra_organism] ⇌ chromate [periplasm]. cromate transport via diffusion extracellular to periplasm, no gene assigned.
- Creatinine [extra_organism] ⇌ Creatinine [periplasm]. Creatinine transport via diffusion extracellular to periplasm, no gene assigned.
- Cytosine [extra_organism] ⇌ Cytosine [periplasm]. cytosine transport via diffusion extracellular to periplasm, no gene assigned.
- Cu2 [extra_organism] + H [periplasm] → H [cytosol] + Cu2 [periplasm]. cupper transport via ton system extracellular, encoded by PP_4838 and (PP_5306 and PP_5307 and PP_5308).
- Cu [extra_organism] ⇌ Cu [periplasm]. copper Cu1 transport via diffusion extracellular to periplasm, no gene assigned.
- Hydrogen cyanide CHN [extra_organism] ⇌ Hydrogen cyanide CHN [periplasm]. Cyanide transport via diffusion extracellular to periplasm, no gene assigned.
- D Cysteine [extra_organism] ⇌ D Cysteine [periplasm]. D cysteine transport via diffusion extracellular to periplasm, no gene assigned.
- L Cysteine [extra_organism] ⇌ L Cysteine [periplasm]. L cysteine transport via diffusion extracellular to periplasm, no gene assigned.
- D Alanine [extra_organism] ⇌ D Alanine [periplasm]. D Alanine transport via diffusion extracellular to periplasm, no gene assigned.
- 1 5 Diaminopentane [extra_organism] ⇌ 1 5 Diaminopentane [periplasm]. 1 5 Diaminopentane transport via diffusion extracellular to periplasm, no gene assigned.
- D Arginine [extra_organism] ⇌ D Arginine [periplasm]. D arginine transport via diffusion extracellular to periplasm, no gene assigned.
- D Asparagine [extra_organism] ⇌ D Asparagine [periplasm]. D asparagine transport via diffusion extracellular to periplasm, no gene assigned.
- Decanoate n C100 [extra_organism] → Decanoate n C100 [periplasm]. Decanoate transport via diffusion extracellular to periplasm, encoded by PP_1689.
- Dodecanoate n C120 [extra_organism] → Dodecanoate n C120 [periplasm]. Fatty acid dodecanoate transport via facilitated irreversible diffusion extracellular to periplasm, encoded by PP_1689.
- 1 4 Diguanidinobutane [extra_organism] ⇌ 1 4 Diguanidinobutane [periplasm]. 1 4 Diguanidinobutane transport via diffusion extracellular to periplasm, no gene assigned.
- D Leucine [extra_organism] ⇌ D Leucine [periplasm]. D leucine transport via diffusion extracellular to periplasm, no gene assigned.
- D Lysine [extra_organism] ⇌ D Lysine [periplasm]. D lysine transport via diffusion extracellular to periplasm, encoded by PP_1206.
- D methionine [extra_organism] ⇌ D methionine [periplasm]. D methionine transport via diffusion extracellular to periplasm, no gene assigned.
- N N Dimethylglycine [extra_organism] ⇌ N N Dimethylglycine [periplasm]. Dimethylglycine transport via diffusion extracellular to periplasm, no gene assigned.
- Dimethyl sulfone [extra_organism] ⇌ Dimethyl sulfone [periplasm]. dimethyl sulfone transport via diffusion extracellular to periplasm, encoded by PP_0234.
- Dopamine [extra_organism] ⇌ Dopamine [periplasm]. dopamine transport via diffusion extracellular to periplasm, no gene assigned.
- D Ornithine [extra_organism] ⇌ D Ornithine [periplasm]. D ornithine transport via diffusion extracellular to periplasm, no gene assigned.
- D Phenylalanine [extra_organism] ⇌ D Phenylalanine [periplasm]. D phenylalanine transport via diffusion extracellular to periplasm, no gene assigned.
- D Proline [extra_organism] ⇌ D Proline [periplasm]. D proline transport via diffusion extracellular to periplasm, no gene assigned.
- D Serine [extra_organism] ⇌ D Serine [periplasm]. D serine transport via diffusion extracellular to periplasm, no gene assigned.
- D Tyrosine [extra_organism] ⇌ D Tyrosine [periplasm]. D tyrosine transport via diffusion extracellular to periplasm, no gene assigned.
- D Valine [extra_organism] ⇌ D Valine [periplasm]. D valine transport via diffusion extracellular to periplasm, no gene assigned.
- D Lactate [extra_organism] ⇌ D Lactate [periplasm]. D lactate transport via diffusion extracellular to periplasm, no gene assigned.
- L Ectoine [extra_organism] ⇌ L Ectoine [periplasm]. L ectoine transport via diffusion extracellular to periplasm, no gene assigned.
- Ethanolamine [extra_organism] ⇌ Ethanolamine [periplasm]. ethanolamine transport via diffusion extracellular, no gene assigned.
- ethanesulfonate [extra_organism] ⇌ ethanesulfonate [periplasm]. ethanesulfonate transport via diffusion extracellular to periplasm, encoded by PP_0234.
- Ethanol [extra_organism] ⇌ Ethanol [periplasm]. ethanol transport via diffusion extracellular to periplasm, no gene assigned.
- Formaldehyde [extra_organism] ⇌ Formaldehyde [periplasm]. formaldehyde transport via diffusion extracellular to periplasm, no gene assigned.
- Fe III dicitrate [extra_organism] + H [periplasm] → H [cytosol] + Fe III dicitrate [periplasm]. ferric dicitrate transport via ton system extracellular, encoded by (PP_4613 and (PP_5306 and PP_5307 and PP_5308)) or (PP_0867 and (PP_5306 and PP_5307 and PP_5308)).
- Ferulate [extra_organism] ⇌ Ferulate [periplasm]. ferulate transport via diffusion extracellular to periplasm, no gene assigned.
- Formate [extra_organism] ⇌ Formate [periplasm]. formate transport via diffusion extracellular to periplasm, no gene assigned.
- D Fructose [extra_organism] ⇌ D Fructose [periplasm]. D fructose transport via diffusion extracellular to periplasm, encoded by PP_1019 or PP_1445 or PP_3570.
- Fumarate [extra_organism] ⇌ Fumarate [periplasm]. Fumarate transport via diffusion extracellular to periplasm, no gene assigned.
- D Galactarate [extra_organism] ⇌ D Galactarate [periplasm]. D galactarte transport via diffusion extracellular to periplasm, no gene assigned.
- D Galacturonate [extra_organism] ⇌ D Galacturonate [periplasm]. D galacturonate transport via diffusion extracellular to periplasm, encoded by PP_1173.
- Gallic acid [extra_organism] ⇌ Gallic acid [periplasm]. Gallate outer membrane porin transport, encoded by PP_2517.
- D Gluconate [extra_organism] ⇌ D Gluconate [periplasm]. D gluconate transport via diffusion extracellular to periplasm, encoded by PP_1173.
- D Glucarate [extra_organism] ⇌ D Glucarate [periplasm]. D glucarate transport via diffusion extracellular to periplasm, no gene assigned.
- D Glucuronate [extra_organism] ⇌ D Glucuronate [periplasm]. D glucuronat transport via diffusion extracellular to periplasm, encoded by PP_1173.
- D Glucose [extra_organism] ⇌ D Glucose [periplasm]. glucose transport via diffusion extracellular to periplasm, encoded by PP_1019 or PP_1445 or PP_3570.
- L Glutamine [extra_organism] ⇌ L Glutamine [periplasm]. L glutamine transport via diffusion extracellular to periplasm, encoded by PP_0883.
- Glutarate [extra_organism] ⇌ Glutarate [periplasm]. glutarate transport via diffusion extracellular to periplasm, no gene assigned.
- L Glutamate [extra_organism] ⇌ L Glutamate [periplasm]. L glutamate transport via diffusion extracellular to periplasm, encoded by PP_0883.
- D Glyceraldehyde [extra_organism] ⇌ D Glyceraldehyde [periplasm]. Glyceraldehyde transport via diffusion extracellular to periplasm, no gene assigned.
- Glycine betaine [extra_organism] ⇌ Glycine betaine [periplasm]. Glycine betaine transport via diffusion extracellular to periplasm, no gene assigned.
- R Glycerate [extra_organism] ⇌ R Glycerate [periplasm]. D glycerate transport via diffusion extracellular to periplasm, no gene assigned.
- Glycolate [extra_organism] ⇌ Glycolate [periplasm]. glycolate transport via diffusion extracellular to periplasm, no gene assigned.
- Glycol [extra_organism] ⇌ Glycol [periplasm]. Glycol transport difusion, no gene assigned.
- Glycerol [extra_organism] ⇌ Glycerol [periplasm]. glycerol transport via diffusion extracellular to periplasm, encoded by PP_1019 or PP_1445.
- L glycinylglutamine [extra_organism] ⇌ L glycinylglutamine [periplasm]. L Glycinylglutamine transport via diffusion extracellular to periplasm, encoded by PP_0883.
- L glycinylglutamate [extra_organism] ⇌ L glycinylglutamate [periplasm]. L Histidinylglycine transport via diffusion extracellular to periplasm, encoded by PP_0883.
- Glycylglycine [extra_organism] ⇌ Glycylglycine [periplasm]. L Glycinylglycine transport via diffusion extracellular to periplasm, encoded by PP_0883.
- L Glycinylmethionine [extra_organism] ⇌ L Glycinylmethionine [periplasm]. L Glycinylmethionine transport via diffusion extracellular to periplasm, encoded by PP_0883.
- Glycyl L phenylalanin [extra_organism] ⇌ Glycyl L phenylalanin [periplasm]. L GlyPhe transport via diffusion extracellular to periplasm, encoded by PP_0883.
- L glycinylserine [extra_organism] ⇌ L glycinylserine [periplasm]. L Glycinylserine transport via diffusion extracellular to periplasm, encoded by PP_0883.
- Glycine [extra_organism] ⇌ Glycine [periplasm]. Glycine transport via diffusion extracellular to periplasm, encoded by PP_0883.
- Guanine [extra_organism] ⇌ Guanine [periplasm]. Guanine transport via diffusion extracellular to periplasm, encoded by PP_4291 or PP_4293.
- Guanidinoacetate [extra_organism] ⇌ Guanidinoacetate [periplasm]. Guanidinoacetate transport via diffusion extracellular to periplasm, no gene assigned.
- delta Guanidinovaleric acid [extra_organism] ⇌ delta Guanidinovaleric acid [periplasm]. Guanidinovaleric acid transport via diffusion extracellular to periplasm, no gene assigned.
- Hydrogen peroxide [extra_organism] ⇌ Hydrogen peroxide [periplasm]. hydrogen peroxide transport via diffusion external, encoded by PP_s0001.
- H2O [extra_organism] ⇌ H2O [periplasm]. H2O transport via diffusion extracellular to periplasm, encoded by PP_s0001.
- Hydrogen sulfide [extra_organism] ⇌ Hydrogen sulfide [periplasm]. h2s transport via diffusion extracellular to periplasm, no gene assigned.
- 3 Hydroxy 4 acetylthiobutanoic acid [periplasm] ⇌ 3 Hydroxy 4 acetylthiobutanoic acid [extra_organism]. S 3 Hydroxyacetylthio acid transport diffusion C40 extracellularperiplasm, no gene assigned.